One subsystem of SRR9274925.asm1 (Gibbons-Lab/2021_microbiome_course_data), a genome-scale metabolic model of an organism or community that the file does not name: 8 reactions and 3 genes.
The model file names no subsystems; reactions are grouped by the subsystem or pathway that their identifiers have in BiGG, VMH, KEGG or MetaCyc, so a group may be only a fragment of its pathway.

1. NAD kinase  GTP, EC 2.7.1.23
   GTP + Nicotinamide adenine dinucleotide → GDP + H+ + Nicotinamide adenine dinucleotide phosphate  (cytosol)
   Genes: k141_24_94
   MetaNetX MNXR101883

2. NAD kinase  dATP, EC 2.7.1.23
   DATP + Nicotinamide adenine dinucleotide → DADP + H+ + Nicotinamide adenine dinucleotide phosphate  (cytosol)
   Genes: k141_24_94
   MetaNetX MNXR101884

3. NAD kinase  dGTP, EC 2.7.1.23
   DGTP + Nicotinamide adenine dinucleotide → DGDP + H+ + Nicotinamide adenine dinucleotide phosphate  (cytosol)
   Genes: k141_24_94
   MetaNetX MNXR101885

4. NAD kinase  dCTP, EC 2.7.1.23
   DCTP + Nicotinamide adenine dinucleotide → DCDP + H+ + Nicotinamide adenine dinucleotide phosphate  (cytosol)
   Genes: k141_24_94
   MetaNetX MNXR101886

5. NAD kinase  dTTP, EC 2.7.1.23
   DTTP + Nicotinamide adenine dinucleotide → DTDP + H+ + Nicotinamide adenine dinucleotide phosphate  (cytosol)
   Genes: k141_24_94
   MetaNetX MNXR101887

6. Phosphoribosylformylglycinamidine synthase, EC 6.3.5.3
   ATP + N2-Formyl-N1-(5-phospho-D-ribosyl)glycinamide + L-Glutamine + H2O → ADP + 2-(Formamido)-N1-(5-phospho-D-ribosyl)acetamidine + L-Glutamate + 2 H+ + Phosphate  (cytosol)
   Genes: k141_27_1
   Rhea 17129, 17130; MetaNetX MNXR138721

7. Phosphoribosylaminoimidazole synthetase, EC 6.3.3.1
   ATP + 2-(Formamido)-N1-(5-phospho-D-ribosyl)acetamidine → ADP + 5-amino-1-(5-phospho-D-ribosyl)imidazole + H+ + Phosphate  (cytosol)
   Genes: k141_38_61
   Rhea 23032, 23033; MetaNetX MNXR138720

8. Uricase, EC 1.7.3.3
   2 H2O + O2 + Urate → Allantoin + CO2 + Hydrogen peroxide  (cytosol)
   Rhea 30651, 30652; MetaNetX MNXR105159

Subsystem: Nucleotides and nucleic acids